One subsystem of EMBL GEMs Dermacoccus nishinomiyaensis M25, a genome-scale metabolic model of Dermacoccus nishinomiyaensis M25: 31 reactions and 11 genes.
The model file names no subsystems; reactions are grouped by the subsystem or pathway that their identifiers have in BiGG, VMH, KEGG or MetaCyc, so a group may be only a fragment of its pathway.

- ATP [cytosol] + Cu2+ [cytosol] + H2O [cytosol] => ADP [cytosol] + H+ [cytosol] + Phosphate [cytosol] + Cu2+ [periplasm]. Copper (Cu+2) ABC transporter (periplasm) (EC 3.6.3.4), encoded by WP_038569906.1.
- Reduced FMN + Isethionic acid + O2 => FMN + Glycolaldehyde + H+ + H2O + Sulfite in the cytosol. FMNH2-dependent monooxygenase (EC 1.14.14.5), encoded by WP_038570633.1.
- Reduced FMN + Methanesulfonate + O2 => Formaldehyde + FMN + H+ + H2O + Sulfite in the cytosol. FMNH2-dependent monooxygenase (methanesulfonate) (EC 1.14.14.5), encoded by WP_038570633.1.
- Ethanesulfonate + Reduced FMN + O2 => Acetaldehyde + FMN + H+ + H2O + Sulfite in the cytosol. FMNH2-dependent monooxygenase (ethanesulfonate), encoded by WP_038570633.1.
- Butanesulfonate + Reduced FMN + O2 => Butanal + FMN + H+ + H2O + Sulfite in the cytosol. FMNH2-dependent monooxygenase (butanesulfonate) (EC 1.14.14.5), encoded by WP_038570633.1.
- Reduced FMN + O2 + Sulfoacetate => FMN + Glyoxylate + H+ + H2O + Sulfite in the cytosol. FMNH2-dependent monooxygenase (sulfoacetate), encoded by WP_038570633.1.
- Hydrogen sulfide + 2 O2 => 2 H+ + Sulfate in the cytosol. Hydrogen sulfide oxidation, no gene assigned.
- H+ [periplasm] + Potassium [periplasm] => H+ [cytosol] + Potassium [cytosol]. Potassium transport in via proton symport (periplasm), encoded by WP_038567947.1 or WP_038569851.1.
- ATP [cytosol] + H2O [cytosol] + Magnesium [periplasm] => ADP [cytosol] + H+ [cytosol] + Magnesium [cytosol] + Phosphate [cytosol]. Magnesium (Mg+2) ABC transporter (ubtake, periplasm) (EC 3.6.3.2), encoded by WP_038566088.1.
- Mn2+ [cytosol] + H+ [periplasm] => H+ [cytosol] + Mn2+ [periplasm]. Manganese (Mn+2) transport out via proton antiport (periplasm), encoded by WP_038566119.1 or WP_038569204.1 or WP_051806021.1.
- Sodium [cytosol] + 2 H+ [periplasm] => 2 H+ [cytosol] + Sodium [periplasm]. Sodium proton antiporter (H:NA is 2) (periplasm), encoded by WP_081873747.1.
- Sodium [cytosol] + H+ [periplasm] => H+ [cytosol] + Sodium [periplasm]. Sodium transport out via proton antiport (cytoplasm to periplasm), encoded by DYE07_RS14275.
- Ammonium [periplasm] <=> Ammonium [cytosol]. Ammonia reversible transport (periplasm), spontaneous (no gene).
- ATP [cytosol] + H2O [cytosol] + Nickel [cytosol] => ADP [cytosol] + H+ [cytosol] + Phosphate [cytosol] + Nickel [periplasm]. Nickle (Ni+2) ABC transporter (periplasm) (EC 3.6.3.24), encoded by WP_038569906.1.
- Nickel [cytosol] + H+ [periplasm] => H+ [cytosol] + Nickel [periplasm]. Nickle (Ni+2) transport out via proton antiport (periplasm), encoded by WP_038566119.1 or WP_038569204.1 or WP_051806021.1.
- O2 [periplasm] <=> O2 [cytosol]. O2 transport via diffusion (periplasm), spontaneous (no gene).
- H+ [periplasm] + Phosphate [periplasm] <=> H+ [cytosol] + Phosphate [cytosol]. Phosphate reversible transport via symport (periplasm), no gene assigned.
- ATP [cytosol] + H2O [cytosol] + Salmochelin-S4-Fe-III [periplasm] => ADP [cytosol] + H+ [cytosol] + Phosphate [cytosol] + Salmochelin-S4-Fe-III [cytosol]. Salmochelin S4 Fe III transport via ABC system periplasm, no gene assigned.
- FADH2 + 2 Salmochelin-S4-Fe-III => FAD + 2 Fe2+ + 2 H+ + 2 Salmochelin-S4 in the cytosol. Salmochelin S4 Fe III reduction Fe III unloading, no gene assigned.
- Fe2+ [cytosol] + H+ [periplasm] => H+ [cytosol] + Fe2+ [periplasm]. Iron (Fe+2) transport out via proton antiport (periplasm), encoded by WP_051806021.1.
- 4 Fe2+ + 4 H+ + O2 => 4 Fe3+ + 2 H2O in the periplasm. Ferroxidase (EC 1.16.3.1), encoded by WP_038566151.1.
- H+ [periplasm] + Salmochelin-S4 [periplasm] => H+ [cytosol] + Salmochelin-S4 [extracellular space]. Salmochelin S4 transport secretion periplasm, no gene assigned.
- ATP [cytosol] + Cadmium [cytosol] + H2O [cytosol] => ADP [cytosol] + H+ [cytosol] + Phosphate [cytosol] + Cadmium [periplasm]. Cadmium (Cd+2) ABC transporter (periplasm) (EC 3.6.3.46), encoded by WP_038569906.1.
- Cadmium [periplasm] => Cadmium [cytosol]. Cadmium (+2) transport in via permease (no H+), no gene assigned.
- Cadmium [cytosol] + H+ [periplasm] => H+ [cytosol] + Cadmium [periplasm]. Cadmium (Cd+2) transport out via proton antiport (periplasm), encoded by WP_038566119.1 or WP_038569204.1 or WP_051806021.1.
- ATP [cytosol] + Co2+ [cytosol] + H2O [cytosol] => ADP [cytosol] + H+ [cytosol] + Phosphate [cytosol] + Co2+ [periplasm]. Cobalt (Co+2) ABC transporter (periplasm), encoded by WP_038569906.1.
- ATP [cytosol] + H2O [cytosol] + Co2+ [periplasm] => ADP [cytosol] + Co2+ [cytosol] + H+ [cytosol] + Phosphate [cytosol]. Cobalt II transport via ABC system periplasm I, no gene assigned.
- Co2+ [cytosol] + H+ [periplasm] => H+ [cytosol] + Co2+ [periplasm]. Cobalt (Co+2) transport out via proton antiport (periplasm), encoded by WP_038566119.1 or WP_038569204.1 or WP_051806021.1.
- ATP [cytosol] + H2O [cytosol] + Zinc [cytosol] => ADP [cytosol] + H+ [cytosol] + Phosphate [cytosol] + Zinc [periplasm]. Zinc (Zn+2) ABC transporter, efflux (periplasm) (EC 3.6.3.5), encoded by WP_038569906.1.
- Zinc [periplasm] => Zinc [cytosol]. Zinc transport in via permease (no H+), no gene assigned.
- Zinc [cytosol] + H+ [periplasm] => H+ [cytosol] + Zinc [periplasm]. Zinc (Zn+2) transport out via proton antiport (periplasm), encoded by WP_038566119.1 or WP_038569204.1 or WP_051806021.1.

Subsystem: Inorganic Ion Transport and Metabolism